One subsystem of AGORA2 Streptococcus agalactiae LMG 15095, a genome-scale metabolic model of Streptococcus agalactiae LMG 15095, version 2.01: 3 reactions and 5 genes.

- L-ascorbate-6-phosphate + H2O => 3-keto-L-gulonate-6-phosphate + H+ in the cytosol. L-ascorbate 6-phosphate lactonase (EC 3.1.1.-), encoded by SAG0091_RS119920.
- D-Galactarate => 5-Dehydro-4-deoxy-D-glucarate + H2O in the cytosol. galactarate dehydratase (EC 4.2.1.42), encoded by SAG0091_RS114090 or SAG0091_RS115770 or WP_000134275.1.
- L-gulono-1,4-lactone + H2O <=> L-gulonate + H+ in the cytosol. L-Gulono-1,4-lactone lactonohydrolase, encoded by WP_000240199.1.

Genes: SAG0091_RS119920, SAG0091_RS114090, SAG0091_RS115770, WP_000134275.1, WP_000240199.1

Subsystem: Ascorbate and aldarate metabolism